One subsystem of Path2Models BMID000000141829, a genome-scale metabolic model of Proteus mirabilis (strain HI4320): 37 reactions and 45 genes.
The model assigns no subsystems; reactions are grouped by the KEGG pathway of their KEGG reaction, so a group may be only a fragment of its pathway. Arrows are two-way because the pipeline did not curate directions.

reaction | equation | compartment | EC | gene rule | PMID
L-serine hydro-lyase (adding homocysteine; L-cystathionine-forming) | H2O + L-cystathionine dizwitterion ⇌ homocysteine zwitterion + L-serine | intracellular | 4.2.1.22 | PMI_RS01140 [PMI0235] | -
5-Methyltetrahydrofolate:L-homocysteine S-methyltransferase | L-methionine zwitterion + (6S)-5,6,7,8-tetrahydrofolate ⇌ homocysteine zwitterion + 5-methyltetrahydrofolate(2-) | intracellular | 2.1.1.13, 2.1.1.14 | metH [PMI2758] or metE [PMI3529] or MetaCyc_GJIW_2807_MONOMER | -
L-cystathionine L-homocysteine-lyase (deaminating; pyruvate-forming) | H2O + L-cystathionine dizwitterion ⇌ homocysteine zwitterion + NH4(+) + pyruvate | intracellular | 4.4.1.8 | metC [PMI0028] or metC [PMI0626] or PMI_RS06160 [PMI1275] or MetaCyc_GJIW_28_MONOMER or MetaCyc_GJIW_641_MONOMER | -
5-Methyltetrahydropteroyltri-L-glutamate:L-homocysteine S-methyltransferase | homocysteine zwitterion + 5-methyltetrahydropteroyltri-L-glutamate(4-) ⇌ tetrahydropteroyltri-L-glutamate(4-) + L-methionine zwitterion | intracellular | 2.1.1.14 | metE [PMI3529] or metH [PMI2758] or MetaCyc_GJIW_3614_MONOMER | -
R07396 | 4-methylthio-2-oxobutanoate + L-glutamate ⇌ 2-oxoglutarate + L-methionine zwitterion | intracellular | 2.6.1.2, 2.6.1.42, 2.6.1.5, 2.6.1.57, 2.6.1.6, 2.6.1.73 | PMI_RS13520 [PMI2743] | -
L-cysteate:2-oxoglutarate aminotransferase | 2-oxoglutarate + L-cysteate(1-) ⇌ 3-sulfonatopyruvate(2-) + L-glutamate | intracellular | 2.6.1.1 | PMI_RS03755 [PMI0764] or MetaCyc_GJIW_777_MONOMER | -
3-sulfino-L-alanine:2-oxoglutarate aminotransferase | 2-oxoglutarate + 3-sulfino-L-alanine ⇌ 3-sulfinyl-pyruvate + L-glutamate | intracellular | 2.6.1.-, 2.6.1.1 | PMI_RS03755 [PMI0764] | -
L-Cysteine:2-oxoglutarate aminotransferase | 2-oxoglutarate + L-cysteine zwitterion ⇌ 3-mercaptopyruvate + L-glutamate | intracellular | 2.6.1.1, 2.6.1.3 | PMI_RS03755 [PMI0764] | -
3-Mercaptopyruvate:cyanide sulfurtransferase | pyruvate + trioxidosulfanidosulfate(1-) ⇌ 3-mercaptopyruvate + HSO(3)(-) | intracellular | 2.8.1.2 | sseA [PMI0623] | -
L-cysteine:2-oxoglutarate aminotransferase | 2-oxoglutarate + L-cysteine zwitterion ⇌ 3-mercaptopyruvate + glutamate(1-) | intracellular | 2.6.1.1 | PMI_RS03755 [PMI0764] | -
O-acetyl-L-homoserine acetate-lyase (L-homocysteine forming) | H(+) + thioredoxin + trioxidosulfanidosulfate(1-) + O-acetyl-L-homoserine zwitterion ⇌ homocysteine zwitterion + thioredoxin disulfide + acetate + HSO(3)(-) | intracellular | 2.5.1.49 | metB [PMI3223] or PMI_RS13435 [PMI2726] | -
O3-acetyl-L-serine:hydrogen-sulfide 2-amino-2-carboxyethyltransferase | acetate + L-cysteine zwitterion ⇌ O-acetyl-L-serine zwitterion + hydrogen sulfide | intracellular | 2.5.1.47, 2.5.1.49, 2.5.1.65, 4.2.99.8 | cysK [PMI1827] or cysM [PMI1831] or MetaCyc_GJIW_1863_MONOMER or MetaCyc_GJIW_1867_MONOMER | -
acetyl-CoA:L-serine O-acetyltransferase | CoA + O-acetyl-L-serine zwitterion ⇌ acetyl-CoA(4-) + L-serine | intracellular | 2.3.1.30 | cysE [PMI3185] or MetaCyc_GJIW_3243_MONOMER or MetaCyc_GJIW_3242_MONOMER | -
Acetyl-CoA:L-homoserine O-acetyltransferase | CoA + O-acetyl-L-homoserine zwitterion ⇌ acetyl-CoA(4-) + L-homoserine zwitterion | intracellular | 2.3.1.31 | - | -
L-Homoserine:NAD+ oxidoreductase | H(+) + NADH(2-) + L-aspartate 4-semialdehyde ⇌ L-homoserine zwitterion + NAD(+) | intracellular | 1.1.1.3 | thrA [PMI0001] or PMI_RS15945 [PMI3224] | -
L-homoserine:NADP+ oxidoreductase | H(+) + L-aspartate 4-semialdehyde + NADPH ⇌ L-homoserine zwitterion + NADP(+) | intracellular | 1.1.1.3 | thrA [PMI0001] or PMI_RS15945 [PMI3224] or MetaCyc_GJIW_3281_MONOMER | -
Succinyl-CoA:L-homoserine O-succinyltransferase | CoA + O-succinyl-L-homoserinate(1-) ⇌ L-homoserine zwitterion + succinyl-CoA(5-) | intracellular | 2.3.1.46 | metA [PMI2765] | -
L-Aspartate-4-semialdehyde:NADP+ oxidoreductase (phosphorylating) | H(+) + 4-phosphonato-L-aspartic acid(2-) + NADPH ⇌ L-aspartate 4-semialdehyde + NADP(+) + phosphate | intracellular | 1.2.1.11 | asd [PMI3136] or MetaCyc_GJIW_3194_MONOMER | -
L-Serine hydro-lyase | 2-aminoacrylic acid + H2O ⇌ L-serine | intracellular | 4.3.1.17 | PMI_RS03300 [PMI0671] or PMI_RS07845 [PMI1607] | -
O3-Acetyl-L-serine acetate-lyase (adding hydrogen sulfide) | H(+) + S-sulfo-L-cysteine + acetate ⇌ trioxidosulfanidosulfate(1-) + O-acetyl-L-serine zwitterion | intracellular | 2.5.1.47, 2.5.1.48 | cysM [PMI1831] or MetaCyc_GJIW_1863_MONOMER or MetaCyc_GJIW_1867_MONOMER | -
O4-succinyl-L-homoserine:hydrogen sulfide S-(3-amino-3-carboxypropyl)transferase | O-succinyl-L-homoserinate(1-) + hydrogen sulfide ⇌ homocysteine zwitterion + succinate(2-) | intracellular | 2.5.1.-, 2.5.1.48, 4.2.99.9 | metB [PMI3223] | -
S-(5-deoxy-D-ribos-5-yl)-L-homocysteine homocysteine-lyase [(4S)-4,5-dihydroxypentan-2,3-dione-forming] | homocysteine zwitterion + (S)-4,5-dihydroxypentane-2,3-dione ⇌ S-(5-deoxy-D-ribos-5-yl)-L-homocysteine zwitterion | intracellular | 4.4.1.21 | luxS [PMI0379] or MetaCyc_GJIW_380_MONOMER | -
S-Adenosyl-L-homocysteine homocysteinylribohydrolase | adenine + S-(5-deoxy-D-ribos-5-yl)-L-homocysteine zwitterion ⇌ S-adenosyl-L-homocysteine + H2O | intracellular | 3.2.2.9 | mtnN [PMI0214] or MetaCyc_GJIW_213_MONOMER | -
S-Adenosyl-L-methionine:L-homocysteine S-methyltransferase | H(+) + S-adenosyl-L-homocysteine + L-methionine zwitterion ⇌ homocysteine zwitterion + S-adenosyl-L-methionine | intracellular | 2.1.1.-, 2.1.1.10 | metH [PMI2758] or metE [PMI3529] | -
ATP:L-methionine S-adenosyltransferase | H2O + ATP + L-methionine zwitterion ⇌ diphosphate(3-) + S-adenosyl-L-methionine + phosphate | intracellular | 2.5.1.6 | metK [PMI2095] or MetaCyc_GJIW_2131_MONOMER | -
O-acetyl-L-homoserine:hydrogen sulfide S-(3-amino-3-carboxypropyl)transferase | O-acetyl-L-homoserine zwitterion + hydrogen sulfide ⇌ homocysteine zwitterion + acetate | intracellular | 2.5.1.49, 4.2.99.10, 4.2.99.8 | PMI_RS13435 [PMI2726] or metB [PMI3223] or MetaCyc_GJIW_2775_MONOMER | -
O-Acetyl-L-homoserine succinate-lyase (adding cysteine) | H(+) + acetate + L-cystathionine dizwitterion ⇌ L-cysteine zwitterion + O-acetyl-L-homoserine zwitterion | intracellular | 2.5.1.48, 2.5.1.49, 4.2.99.9 | metB [PMI3223] | -
L-Cysteine hydrogen-sulfide-lyase (deaminating; pyruvate-forming) | H2O + L-cysteine zwitterion ⇌ H(+) + NH4(+) + pyruvate + hydrogen sulfide | intracellular | 4.1.99.1, 4.4.1.1, 4.4.1.8 | metC [PMI0028] or metC [PMI0626] or PMI_RS06160 [PMI1275] | -
L-methionine methanethiol-lyase (deaminating;2-oxobutanoate-forming) | H2O + L-methionine zwitterion ⇌ NH4(+) + 2-oxobutanoate + methanethiol | intracellular | 4.4.1.11 | PMI_RS06025 [PMI1248] or PMI_RS11105 [PMI2254] or MetaCyc_GJIW_1256_MONOMER or MetaCyc_GJIW_2291_MONOMER | -
O-Succinyl-L-homoserine succinate-lyase (deaminating; 2-oxobutanoate-forming) | H(+) + H2O + O-succinyl-L-homoserinate(1-) ⇌ 2 H(+) + NH4(+) + 2-oxobutanoate + succinate(2-) | intracellular | 2.5.1.48, 4.2.99.9 | metB [PMI3223] or MetaCyc_GJIW_3280_MONOMER | -
L-Cystine L-Cysteine-lyase (deaminating) | H2O + L-cystine zwitterion ⇌ NH4(+) + pyruvate + 3-disulfanyl-L-alanine zwitterion | intracellular | 4.4.1.1, 4.4.1.8 | metC [PMI0028] or metC [PMI0626] or PMI_RS06160 [PMI1275] | -
L-Methionine:oxygen oxidoreductase (deaminating) | H2O + dioxygen + L-methionine zwitterion ⇌ NH4(+) + hydrogen peroxide + 4-methylthio-2-oxobutanoate | intracellular | 1.4.3.2 | PMI_RS13520 [PMI2743] | -
O-Succinyl-L-homoserine succinate-lyase (adding cysteine) | H(+) + succinate(2-) + L-cystathionine dizwitterion ⇌ L-cysteine zwitterion + O-succinyl-L-homoserinate(1-) | intracellular | 2.5.1.48, 4.2.99.9 | metB [PMI3223] or MetaCyc_GJIW_3280_MONOMER | -
Trimethylaminoacetate:L-homosysteine S-methyltransferase | homocysteine zwitterion + betaine ⇌ N,N-dimethylglycine zwitterion + L-methionine zwitterion | intracellular | 2.1.1.5 | metH [PMI2758] or metE [PMI3529] | -
ATP:L-aspartate 4-phosphotransferase | ATP + L-aspartate(1-) ⇌ 4-phosphonato-L-aspartic acid(2-) + ADP | intracellular | 2.7.2.4 | thrA [PMI0001] or lysC [PMI2755] or PMI_RS15945 [PMI3224] or MetaCyc_GJIW_1_MONOMER or MetaCyc_GJIW_2804_MONOMER | -
Methylthioadenosine methylthioribohydrolase | adenine + 5-S-methyl-5-thio-alpha-D-ribofuranose ⇌ 5'-S-methyl-5'-thioadenosine + H2O | intracellular | 3.2.2.16, 3.2.2.9 | mtnN [PMI0214] | -
5-Methylthio-5-deoxy-D-ribose-1-phosphate ketol-isomerase | S-methyl-5-thio-alpha-D-ribose 1-phosphate(2-) ⇌ S-methyl-5-thio-D-ribulose 1-phosphate(2-) | intracellular | 5.3.1.23 | - | -

Genes: PMI_RS01140, thrA, lysC, PMI_RS15945, MetaCyc_GJIW_1_MONOMER, MetaCyc_GJIW_2804_MONOMER, asd, MetaCyc_GJIW_3194_MONOMER, MetaCyc_GJIW_3281_MONOMER, PMI_RS13520, mtnN, metH, metE, MetaCyc_GJIW_2807_MONOMER, metC, PMI_RS06160, MetaCyc_GJIW_28_MONOMER, MetaCyc_GJIW_641_MONOMER, MetaCyc_GJIW_3614_MONOMER, metK, MetaCyc_GJIW_2131_MONOMER, luxS, MetaCyc_GJIW_380_MONOMER, MetaCyc_GJIW_213_MONOMER, metB, PMI_RS06025, PMI_RS11105, MetaCyc_GJIW_1256_MONOMER, MetaCyc_GJIW_2291_MONOMER, cysK, cysM, MetaCyc_GJIW_1863_MONOMER, MetaCyc_GJIW_1867_MONOMER, cysE, MetaCyc_GJIW_3243_MONOMER, MetaCyc_GJIW_3242_MONOMER, PMI_RS03300, PMI_RS07845, PMI_RS03755, MetaCyc_GJIW_777_MONOMER, sseA, metA, MetaCyc_GJIW_3280_MONOMER, PMI_RS13435, MetaCyc_GJIW_2775_MONOMER

Subsystem: Cysteine and methionine metabolism